One subsystem of 868129.3 (emmamglass/bacterialvaginosis_interactions), a genome-scale metabolic model of Prevotella bivia DSM 20514: 20 reactions and 27 genes.
The model file names no subsystems; reactions are grouped by the subsystem or pathway that their identifiers have in BiGG, VMH, KEGG or MetaCyc, so a group may be only a fragment of its pathway.
Gene identifiers with a prefix, such as pmz:HMPREF0659_A6964, appear to be sequence matches in KEGG and can belong to other species.

- 3-Phosphoglycerate + ATP ⇌ 1,3-Bisphospho-D-glycerate + ADP in the cytosol. 3-PGK (EC 2.7.2.3), encoded by pmz:HMPREF0659_A6964.
- Glyceraldehyde3-phosphate + NAD + Phosphate ⇌ NADH + H+ + 1,3-Bisphospho-D-glycerate in the cytosol. 3-phosphoglyceraldehyde dehydrogenase (EC 1.2.1.12, 1.2.1.59), encoded by pfus:ADJ77_02130.
- Glucose-1-phosphate ⇌ D-glucose-6-phosphate in the cytosol. Phosphoglucomutase (EC 5.4.2.2, 5.4.2.5), encoded by salx:SALLE_v1c03860 or pmz:HMPREF0659_A6890.
- D-glucose-6-phosphate ⇌ beta-D-Glucose 6-phosphate in the cytosol. Glucose-6-Phosphate Isomerase (EC 5.1.3.15, 5.3.1.9), encoded by pmz:HMPREF0659_A6044.
- ATP + beta-D-Glucose ⇌ ADP + H+ + beta-D-Glucose 6-phosphate in the cytosol. Glucokinase (EC 2.7.1.1, 2.7.1.2), encoded by pdn:HMPREF9137_1347 or pro:HMPREF0669_01079 or myl:C3E77_01360.
- beta-D-Glucose 6-phosphate ⇌ D-fructose-6-phosphate in the cytosol. Glucose-6-Phosphate Isomerase (EC 5.3.1.9), encoded by pmz:HMPREF0659_A6044.
- D-Glucose ⇌ beta-D-Glucose in the cytosol. Aldose 1-epimerase (EC 5.1.3.3), encoded by pfus:ADJ77_07875.
- 3-Phosphoglycerate ⇌ 2-Phospho-D-glycerate in the cytosol. 2-Phospho-D-glycerate 2,3-phosphomutase (EC 5.4.2.1, 5.4.2.11, 5.4.2.12), encoded by pje:CRM71_12930 or pfus:ADJ77_05420.
- 2-Phospho-D-glycerate ⇌ H2O + Phosphoenolpyruvate in the cytosol. 14-3-2-protein (EC 4.2.1.11), encoded by pmz:HMPREF0659_A5778.
- ADP + Phosphoenolpyruvate + H+ ⇌ ATP + Pyruvate in the cytosol. ATP:pyruvate 2-O-phosphotransferase (EC 2.7.1.40), encoded by mlp:MLM_2537 or pje:CRM71_12830.
- CoA + Pyruvate + 2 Oxidizedferredoxin ⇌ Acetyl-CoA + 2 Reducedferredoxin + CO2 + H+ in the cytosol. pyruvate synthase (EC 1.2.7.-, 1.2.7.1), encoded by pje:CRM71_05365 or pfus:ADJ77_06720 or pdn:HMPREF9137_0543 or pmz:HMPREF0659_A5561 or pje:CRM71_05370.
- ATP + Oxaloacetate ⇌ ADP + CO2 + Phosphoenolpyruvate in the cytosol. ATP:oxaloacetate carboxy-lyase (transphosphorylating) (EC 4.1.1.49), encoded by pro:HMPREF0669_00767.
- Dihydrolipoamide-E + NAD ⇌ Enzyme N6-(lipoyl)lysine + NADH + H+ in the cytosol. Enzyme N6-(Dihydrolipoyl)Lysine:Nad+ Oxidoreductase; Dihydrolipoyl Dehydrogenase (EC 1.8.1.4), encoded by peo:AS203_07195.
- H2O + Glucose-1-phosphate → Phosphate + ALPHA-D-GLUCOSE in the cytosol. Alpha-D-Glucose-1-Phosphate Phosphohydrolase (EC 3.1.3.10), encoded by pdi:BDI_1644.
- ALPHA-D-GLUCOSE + ATP ⇌ 6-O-phosphonato-alpha-D-glucopyranose + ADP + H+ in the cytosol. ATP:alpha-D-glucose 6-phosphotransferase (EC 2.7.1.1, 2.7.1.2), encoded by pdn:HMPREF9137_1347 or pro:HMPREF0669_01079 or myl:C3E77_01360.
- 6-O-phosphonato-alpha-D-glucopyranose ⇌ 6-O-phosphonato-beta-D-fructofuranose in the cytosol. RXN-6182 (EC 5.3.1.9), encoded by pmz:HMPREF0659_A6044.
- 1,6-di-O-phosphonato-beta-D-fructofuranose + H2O ⇌ Phosphate + 6-O-phosphonato-beta-D-fructofuranose in the cytosol. D-fructose 1,6-diphosphatase (EC 3.1.3.11), encoded by pmz:HMPREF0659_A6511.
- ATP + 6-O-phosphonato-beta-D-fructofuranose ⇌ ADP + H+ + 1,6-di-O-phosphonato-beta-D-fructofuranose in the cytosol. 6-phosphofructokinase (EC 2.7.1.11), encoded by pfus:ADJ77_11135.
- 1,6-di-O-phosphonato-beta-D-fructofuranose ⇌ Glycerone-phosphate + Glyceraldehyde3-phosphate in the cytosol. 1,6-Diphosphofructose aldolase (EC 4.1.2.13), encoded by pfus:ADJ77_04515.
- Glyceraldehyde3-phosphate ⇌ Glycerone-phosphate in the cytosol. Triosephosphate Isomerase (EC 5.3.1.1), encoded by peo:AS203_08950 or pdt:Prede_2662.

Subsystem: Glycolysis / Gluconeogenesis